Escherichia_coli_O157:H7_str._Sakai_Metacyc (JunGeng/Microbiota-D3): L-rhamnose degradation I
Organism: Escherichia coli O157:H7 str. Sakai
4 reactions and 4 genes.

- alpha-L-rhamnopyranose -> beta-L-rhamnopyranose in the system. L-rhamnose mutarotase (EC 5.1.3.32), encoded by rhaM.
- beta-L-rhamnopyranose <-> keto-L-rhamnulose in the system. L-rhamnose isomerase (EC 5.3.1.14), encoded by rhaA.
- ATP + CPD-16567 -> ADP + H+ + L-rhamnulose 1-phosphate in the system. rhamnulokinase (EC 2.7.1.5), encoded by rhaB.
- L-rhamnulose 1-phosphate <-> glycerone phosphate + (S)-lactaldehyde in the system. rhamnulose-1-phosphate aldolase;L-rhamnulose 1-phosphate aldolase (EC 4.1.2.19), encoded by rhaD.